Amino Sugar and Nucleotide Sugar Metabolism II (SMP0435458)

Organism: Porphyromonas gingivalis ATCC 33277
Category: Metabolite Pathway / Metabolic
Propagated by homology from SMP0000906

Description
The synthesis of amino sugars and nucleotide sugars starts with the phosphorylation of N-Acetylmuramic acid (MurNac) through its transport from the periplasmic space to the cytoplasm. Once in the cytoplasm, MurNac and water undergo a reversible reaction through a N-acetylmuramic acid 6-phosphate etherase, producing a D-lactic acid and N-Acetyl-D-Glucosamine 6-phosphate. This latter compound can also be introduced into the cytoplasm through a phosphorylating PTS permase in the inner membrane that allows for the transport of N-Acetyl-D-glucosamine from the periplasmic space. N-Acetyl-D-Glucosamine 6-phosphate can also be obtained from chitin dependent reactions. Chitin is hydrated through a bifunctional chitinase to produce chitobiose. This in turn gets hydrated by a beta-hexosaminidase to produce N-acetyl-D-glucosamine. The latter undergoes an atp dependent phosphorylation leading to the production of N-Acetyl-D-Glucosamine 6-phosphate. N-Acetyl-D-Glucosamine 6-phosphate is then be deacetylated in order to produce Glucosamine 6-phosphate through a N-acetylglucosamine-6-phosphate deacetylase. This compound can either be isomerized or deaminated into Beta-D-fructofuranose 6-phosphate through a glucosamine-fructose-6-phosphate aminotransferase and a glucosamine-6-phosphate deaminase respectively. Glucosamine 6-phosphate undergoes a reversible reaction to glucosamine 1 phosphate through a phosphoglucosamine mutase. This compound is then acetylated through a bifunctional protein glmU to produce a N-Acetyl glucosamine 1-phosphate. N-Acetyl glucosamine 1-phosphate enters the nucleotide sugar synthesis by reacting with UTP and hydrogen ion through a bifunctional protein glmU releasing pyrophosphate and a Uridine diphosphate-N-acetylglucosamine.This compound can either be isomerized into a UDP-N-acetyl-D-mannosamine or undergo a reaction with phosphoenolpyruvic acid through UDP-N-acetylglucosamine 1-carboxyvinyltransferase releasing a phosphate and a UDP-N-Acetyl-alpha-D-glucosamine-enolpyruvate. UDP-N-acetyl-D-mannosamine undergoes a NAD dependent dehydrogenation through a UDP-N-acetyl-D-mannosamine dehydrogenase, releasing NADH, a hydrogen ion and a UDP-N-Acetyl-alpha-D-mannosaminuronate, This compound is then used in the production of enterobacterial common antigens. UDP-N-Acetyl-alpha-D-glucosamine-enolpyruvate is reduced through a NADPH dependent UDP-N-acetylenolpyruvoylglucosamine reductase, releasing a NADP and a UDP-N-acetyl-alpha-D-muramate. This compound is involved in the D-glutamine and D-glutamate metabolism.